Degradation of aromatic compounds - Stenotrophomonas forensis
KEGG pathway sfoe01220
Organism: Stenotrophomonas forensis (Prokaryotes > Bacteria > other Gammaproteobacteria > Stenotrophomonas)
Derived from the reference map by orthology, which does not show that the pathway is active here.
Only part of this genome's gene assignments is listed here.
Class: Pathway map

[Reactions]
* 1-Hydroxymethylnaphthalene => 1-Naphthaldehyde. 1-Hydroxymethylnaphthalene + NAD+ <=> 1-Naphthaldehyde + NADH + H+ (R06917, EC 1.1.1.1). Catalysed by alcohol dehydrogenase, propanol-preferring: adhP (K5L94_00125).
* (2-Naphthyl)methanol => 2-Naphthaldehyde. (2-Naphthyl)methanol + NAD+ <=> 2-Naphthaldehyde + NADH + H+ (R06927, EC 1.1.1.1). Catalysed by alcohol dehydrogenase, propanol-preferring: adhP.
